(S)-lactate fermentation to propanoate, acetate and hydrogen in an organism or community that the file does not name
Subsystem of GCF_000154205.1_ASM15420v1_genomic (zimmmermann-kogadeeva-group/GEMsembler), a genome-scale metabolic model of an organism or community that the file does not name. It holds 17 reactions and 15 genes.

reaction | equation | compartment | EC | gene rule | PMID
rxn00157_c0: Acetyl-CoA:formate C-acetyltransferase | Pyruvate + CoA -> Acetyl-CoA + Formate | cytosol | 2.3.1.54 | NZ_DS362249.1_307876_310113 | -
rxn00173_c0: acetyl-CoA:phosphate acetyltransferase | Phosphate + Acetyl-CoA <-> CoA + Acetylphosphate | cytosol | 2.3.1.8 | NZ_DS362233.1_7377_6394 | -
rxn00225_c0: ATP:acetate phosphotransferase | ATP + Acetate <-> ADP + Acetylphosphate | cytosol | 2.7.2.1 | NZ_DS362233.1_6345_5152 | -
rxn00248_c0: (S)-malate:NAD+ oxidoreductase | NAD + L-Malate <-> H+ + NADH + Oxaloacetate | cytosol | 1.1.1.37 | NZ_DS362247.1_146690_147550 | -
rxn00250_c0: Pyruvate:carbon-dioxide ligase (ADP-forming) | Pyruvate + ATP + H2CO3 -> H+ + ADP + Phosphate + Oxaloacetate | cytosol | 6.4.1.1 | - | -
rxn00602_c0: (R)-Methylmalonyl-CoA CoA-carbonylmutase | L-methylmalonyl-CoA <-> Succinyl-CoA | cytosol | 5.4.99.2 | NZ_DS362242.1_154691_152571 and NZ_DS362242.1_156648_154759 | -
rxn00799_c0: (S)-malate hydro-lyase (fumarate-forming) | L-Malate <-> H2O + Fumarate | cytosol | 4.2.1.2 | NZ_DS362220.1_386661_385036 | -
rxn08527_c0: fumarate reductase | Fumarate + Menaquinol 8 -> Succinate + Menaquinone 8 | cytosol | 1.3.5.1 | NZ_DS362235.1_26563_25010 or NZ_DS362248.1_406999_408930 | -
rxn13706_c0: succinate dehydrogenase (menaquinol 7:0 proton) | Fumarate [cytosol] + mql7 [extracellular space] <-> Succinate [cytosol] + Menaquinone 7 [extracellular space] | several | 1.3.5.1 | NZ_DS362235.1_26563_25010 or NZ_DS362248.1_406999_408930 | -
rxn08528_c0: fumarate reductase | Fumarate + 2-Demethylmenaquinol 8 -> Succinate + 2-Demethylmenaquinone 8 | cytosol | 1.3.5.1 | NZ_DS362235.1_26563_25010 or NZ_DS362248.1_406999_408930 | -
rxn10619_c0: fumarate reductase | Fumarate + Menaquinol6 -> Succinate + Menaquinone6 | cytosol | 1.3.5.4 | NZ_DS362235.1_26482_25010 | -
rxn13707_c0: succinate dehydrogenase (methylmenaquinol 7: 0proton) | Fumarate [cytosol] + methymenaquinol 7 [extracellular space] -> Succinate [cytosol] + methylmenaquinone 7 [extracellular space] | several | 1.3.5.1 | NZ_DS362235.1_26563_25010 or NZ_DS362248.1_406999_408930 | -
rxn01996_c0: Methylmalonyl-CoA epimerase | L-methylmalonyl-CoA <-> D-methylmalonyl-CoA | cytosol | 5.1.99.1 | - | -
rxn00672_c0: (S)-methylmalonyl-CoA carboxy-lyase (propanoyl-CoA-forming) | H+ + D-methylmalonyl-CoA -> CO2 + Propionyl-CoA | cytosol | 7.2.4.3, 4.1.1.41 | (NZ_DS362240.1_101025_102200 or NZ_DS362241.1_127394_128461) and (NZ_DS362241.1_124384_125934 or NZ_DS362246.1_227735_226218) | -
rxn90096_c0: S-methylmalonyl-CoA decarboxylase (sodium-transporting) | D-methylmalonyl-CoA [cytosol] + H+ [extracellular space] + Na+ [cytosol] -> CO2 [cytosol] + Propionyl-CoA [cytosol] + Na+ [extracellular space] | several | 7.2.4.3, 4.1.1.41 | (NZ_DS362240.1_101025_102200 or NZ_DS362241.1_127394_128461) and (NZ_DS362241.1_124384_125934 or NZ_DS362246.1_227735_226218) | -
rxn04794_c0: propanoyl-CoA:formate C-propanoyltransferase | CoA + 2-Oxobutyrate -> Formate + Propionyl-CoA | cytosol | 2.3.1.54 | NZ_DS362249.1_307876_310113 | -
rxn15539_c0: methylmalonyl-CoA carboxy-lyase | H+ + L-methylmalonyl-CoA -> CO2 + Propionyl-CoA | cytosol | 7.2.4.3, 4.1.1.41 | NZ_DS362239.1_74925_76187 and (NZ_DS362240.1_101025_102200 or NZ_DS362241.1_127394_128461) and (NZ_DS362241.1_124384_125934 or NZ_DS362246.1_227735_226218) | -

Genes: NZ_DS362249.1_307876_310113, NZ_DS362233.1_7377_6394, NZ_DS362233.1_6345_5152, NZ_DS362247.1_146690_147550, NZ_DS362242.1_154691_152571, NZ_DS362242.1_156648_154759, NZ_DS362240.1_101025_102200, NZ_DS362241.1_127394_128461, NZ_DS362241.1_124384_125934, NZ_DS362246.1_227735_226218, NZ_DS362220.1_386661_385036, NZ_DS362235.1_26563_25010, NZ_DS362248.1_406999_408930, NZ_DS362235.1_26482_25010, NZ_DS362239.1_74925_76187